Folate biosynthesis in Nocardia farcinica (strain IFM 10152)
Subsystem of Path2Models BMID000000141699, a genome-scale metabolic model of Nocardia farcinica (strain IFM 10152). It holds 22 reactions and 14 genes.
The model assigns no subsystems; reactions are grouped by the KEGG pathway of their KEGG reaction, so a group may be only a fragment of its pathway. Arrows are two-way because the pipeline did not curate directions.

reaction | equation | compartment | EC | gene rule | PMID
dihydrofolate:NAD+ oxidoreductase | H(+) + NADH(2-) + folate ⇌ dihydrofolate(2-) + NAD(+) | intracellular | 1.5.1.3 | NFA_RS24905 | -
5,6,7,8-tetrahydrofolate:NAD+ oxidoreductase | H(+) + NADH(2-) + dihydrofolate(2-) ⇌ (6S)-5,6,7,8-tetrahydrofolate + NAD(+) | intracellular | 1.5.1.3 | NFA_RS24905 | -
5,6,7,8-tetrahydrofolate:NAD+ oxidoreductase | 2 H(+) + 2 NADH(2-) + folate ⇌ (6S)-5,6,7,8-tetrahydrofolate + 2 NAD(+) | intracellular | 1.5.1.3 | NFA_RS24905 | -
5,6,7,8-tetrahydrofolate:NADP+ oxidoreductase | H(+) + dihydrofolate(2-) + NADPH ⇌ NADP(+) + (6S)-5,6,7,8-tetrahydrofolate | intracellular | 1.5.1.3 | NFA_RS24905 | -
dihydrofolate:NADP+ oxidoreductase | H(+) + NADPH + folate ⇌ dihydrofolate(2-) + NADP(+) | intracellular | 1.5.1.3 | NFA_RS24905 | -
7,8-dihydropteroate:L-glutamate ligase (ADP-forming) | H(+) + dihydrofolate(2-) + ADP + phosphate ⇌ ATP + L-glutamate + 7,8-dihydropteroate | intracellular | 6.3.2.12, 6.3.2.17 | folC | -
2-amino-4-hydroxy-6-hydroxymethyl-7,8-dihydropteridine-diphosphate:4-aminobenzoate 2-amino-4-hydroxydihydropteridine-6-methenyltransferase | 2-Amino-4-hydroxy-6-hydroxymethyl-7,8-dihydropteridine diphosphate + 4-aminobenzoate ⇌ diphosphate(3-) + 7,8-dihydropteroate | intracellular | 2.5.1.15 | folP or folP | -
2-amino-4-hydroxy-6-hydroxymethyl-7,8-dihydropteridine:4-aminobenzoate 2-amino-4-hydroxydihydropteridine-6-methenyltransferase | H2O + 7,8-dihydropteroate ⇌ 4-aminobenzoate + 2-amino-6-(hydroxymethyl)-7,8-dihydropteridin-4-ol | intracellular | 2.5.1.15 | folP or folP | -
ATP:2-amino-4-hydroxy-6-hydroxymethyl-7,8-dihydropteridine 6'-pyrophosphotransferase | H(+) + 2-Amino-4-hydroxy-6-hydroxymethyl-7,8-dihydropteridine diphosphate + AMP ⇌ ATP + 2-amino-6-(hydroxymethyl)-7,8-dihydropteridin-4-ol | intracellular | 2.7.6.3 | folK | -
2-amino-4-hydroxy-6-(D-erythro-1,2,3-trihydroxypropyl)-7,8-dihydropteridine glycolaldehyde-lyase | 7,8-dihydroneopterin ⇌ glycolaldehyde + 2-amino-6-(hydroxymethyl)-7,8-dihydropteridin-4-ol | intracellular | 4.1.2.25 | folB | -
4-amino-4-deoxychorismate pyruvate-lyase | H(+) + pyruvate + 4-aminobenzoate ⇌ 4-amino-4-deoxychorismate(1-) | intracellular | 4.1.3.38 | NFA_RS02965 | -
chorismate:L-glutamine aminotransferase | chorismate(2-) + L-glutamine zwitterion ⇌ 4-amino-4-deoxychorismate(1-) + L-glutamate | intracellular | 2.6.1.85 | pabB or NFA_RS00385 | -
Tetrahydrofolyl-[Glu](n):L-glutamate gamma-ligase (ADP-forming) | Tetrahydrofolyl-[Glu](n) + ATP + L-glutamate ⇌ Tetrahydrofolyl-[Glu](n) + ADP + phosphate | intracellular | 6.3.2.17 | folC | -
Tetrahydrofolate:L-glutamate gamma-ligase (ADP-forming) | ATP + (6S)-5,6,7,8-tetrahydrofolate + L-glutamate ⇌ a tetrahydrofolate-glutamate + ADP + phosphate | intracellular | 6.3.2.17 | folC | -
GTP 8,9-lyase (cyclic pyranopterin monophosphate-forming) | H2O + GTP ⇌ diphosphate(3-) + cyclic pyranopterin monophosphate hydrate | intracellular | 4.1.99.18 | moaA or moaCB | -
R09395 | cyclic pyranopterin monophosphate hydrate + 2 a sulfur acceptor ⇌ Molybdopterin | intracellular | - | NFA_RS21450 | -
5,6,7,8-tetrahydrofolate:NADP+ oxidoreductase | 2 H(+) + 2 NADPH + folate ⇌ 2 NADP(+) + (6S)-5,6,7,8-tetrahydrofolate | intracellular | 1.5.1.3 | NFA_RS24905 | -
2-Amino-4-hydroxy-6-(erythro-1,2,3-trihydroxypropyl) dihydropteridine triphosphate hydrolase | H(+) + H2O + 7,8-dihydroneopterin 3'-triphosphate(4-) ⇌ 2,5-Diamino-6-(5'-triphosphoryl-3',4'-trihydroxy-2'-oxopentyl)- amino-4-oxopyrimidine | intracellular | 3.5.4.16 | folE or folE | -
2,5-Diaminopyrimidine nucleoside triphosphate mutase | H(+) + triaminopyrimidine triphosphate ⇌ 2,5-Diamino-6-(5'-triphosphoryl-3',4'-trihydroxy-2'-oxopentyl)- amino-4-oxopyrimidine | intracellular | 3.5.4.16 | folE or folE | -
GTP 8,9-hydrolase | H(+) + H2O + GTP ⇌ Formamidopyrimidine nucleoside triphosphate | intracellular | 3.5.4.16 | folE or folE | -
formamidopyrimidine nucleoside triphosphate amidohydrolase | H2O + Formamidopyrimidine nucleoside triphosphate ⇌ 2 H(+) + formate + triaminopyrimidine triphosphate | intracellular | 3.5.4.16 | folE or folE | -
2-Amino-4-hydroxy-6-(erythro-1,2,3-trihydroxypropyl) dihydropteridine triphosphate phosphohydrolase (alkaline optimum) | 3 H2O + 7,8-dihydroneopterin 3'-triphosphate(4-) ⇌ 2 H(+) + 3 phosphate + 7,8-dihydroneopterin | intracellular | 3.1.3.1 | NFA_RS18205 or NFA_RS21775 | -